Organism: Rattus norvegicus
Category: Metabolic

## Description
A triglyceride (TG, triacylglycerol, TAG, or triacylglyceride) is an ester derived from glycerol and three fatty acids. Triglycerides are the main constituents of body fat in humans and other animals, as well as vegetable fat. They are also present in the blood to enable the bidirectional transference of adipose fat and blood glucose from the liver, and are a major component of human skin oils (Wikipedia). De novo biosynthesis of triglycerides is also known as the phosphatidic acid pathway, and it is mainly associated with the liver and adipose tissue. All membrane-localized enzymes are coloured dark green in the image. First, dihydroxyacetone phosphate (or glycerone phosphate) from glycolysis is used by the cytosolic enzyme glycerol-3-phosphate dehydrogenase [NAD(+)] to synthesize sn-glycerol 3-phosphate. Second, the mitochondrial outer membrane enzyme glycerol-3-phosphate acyltransferase esterifies an acyl-group to the sn-1 position of sn-glycerol 3-phosphate to form 1-acyl-sn-glycerol 3-phosphate (lysophosphatidic acid or LPA). The next three steps are localized to the endoplasmic reticulum membrane. The enzyme 1-acyl-sn-glycerol-3-phosphate acyltransferase converts LPA into phosphatidic acid (1,2-diacyl-sn-glycerol 3-phosphate) by esterifying an acyl-group to the sn-2 position of the glycerol backbone. Next, magnesium-dependent phosphatidate phosphatase catalyzes the conversion of phosphatidic acid into diacylglycerol. Last, the enzyme diacylglycerol O-acyltransferase synthesizes triacylglycerol from diacylglycerol and a fatty acyl-CoA.

## Steps
1. NADH + Dihydroxyacetone phosphate + Hydrogen Ion => NAD + Glycerol 3-phosphate; enzyme: Glycerol-3-phosphate dehydrogenase [NAD(+)], cytoplasmic (Gpd1l)
2. Nonadecanoyl-CoA + Glycerol 3-phosphate => Coenzyme A + LPA(19:0/0:0); enzyme: Glycerol-3-phosphate acyltransferase 2, mitochondrial (Gpat2)
3. Transport: LPA(19:0/0:0) [Mitochondrial Outer Membrane] => LPA(19:0/0:0) [Endoplasmic Reticulum Membrane]
4. Anteisoheneicosanoyl-CoA + LPA(19:0/0:0) => Coenzyme A + PA(19:0/a-21:0); enzyme: 1-acylglycerol-3-phosphate O-acyltransferase 1
5. Water + PA(19:0/a-21:0) => DG(19:0/a-21:0/0:0) + Phosphate; enzyme: Lipin 2
6. DG(19:0/a-21:0/0:0) + Lauroyl-CoA => Coenzyme A + TG(19:0/a-21:0/12:0); enzyme: Diacylglycerol O-acyltransferase (Dgat1)

## Linked pathways
Glycolysis via Dihydroxyacetone phosphate

## Proteins
Glycerol-3-phosphate dehydrogenase [NAD(+)] (Gpd1l, D3ZAP9); Glycerol-3-phosphate acyltransferase 2, mitochondrial (Gpat2, D3ZI76); 1-acylglycerol-3-phosphate O-acyltransferase 1; Lipin 2; Diacylglycerol O-acyltransferase 1 (Dgat1, Q9ERM3)

## Metabolites
Anteisoheneicosanoyl-CoA; Coenzyme A; DG(19:0/a-21:0/0:0); Dihydroxyacetone phosphate; Glycerol 3-phosphate; Hydrogen Ion; LPA(19:0/0:0); Lauroyl-CoA; NAD; NADH; Nonadecanoyl-CoA; PA(19:0/a-21:0); Phosphate; TG(19:0/a-21:0/12:0); Water

Pathway: De Novo Triacylglycerol Biosynthesis TG(19:0/a-21:0/12:0) (SMP0105264, PW106305)